One subsystem of 2014_09_17_model (marichards/methanococcus), a genome-scale metabolic model of an organism or community that the file does not name: 9 reactions and 14 genes.
The model file names no subsystems; reactions are grouped by the subsystem or pathway that their identifiers have in BiGG, VMH, KEGG or MetaCyc, so a group may be only a fragment of its pathway.

1. L-Citrulline:L-aspartate ligase (AMP-forming), EC 6.3.4.5
   ATP + L-Aspartate + Citrulline ⇌ L-Argininosuccinate + PPi + AMP  (cytosol)
   Genes: mmp0073

2. N-(L-Argininosuccinate) arginie-lyase, EC 4.3.2.1
   L-Argininosuccinate ⇌ Fumarate + L-Arginine  (cytosol)
   Genes: mmp0013

3. L-Alanine:NAD+ oxidoreductase (deaminating), EC 1.4.1.1
   H2O + L-Alanine + NAD ⇌ H + NADH + NH3 + Pyruvate  (cytosol)
   Genes: mmp1513

4. L-Aspartate:ammonia ligase (AMP-forming), EC 6.3.1.1, 6.3.5.4
   ATP + L-Aspartate + NH3 → PPi + AMP + L-Asparagine  (cytosol)
   Genes: mmp0918

5. L-Glutamate:ammonia ligase (ADP-forming), EC 6.3.1.2
   ATP + NH3 + L-Glutamate → H + Phosphate + ADP + L-Glutamine  (cytosol)
   Genes: mmp1206

6. L-Glutamine:D-fructose-6-phosphate aminotransferase (hexose, EC 2.6.1.16
   D-fructose-6-phosphate + L-Glutamine ⇌ L-Glutamate + D-Glucosamine_phosphate  (cytosol)
   Genes: mmp1680

7. L-Aspartate:2-oxoglutarate aminotransferase, EC 2.6.1.1
   L-Aspartate + 2-Oxoglutarate ⇌ Oxaloacetate + L-Glutamate  (cytosol)
   Genes: mmp1396 or mmp1216 or mmp1072 or mmp0391 or mmp1527

8. L-Glutamate:NADP+ oxidoreductase (transaminating), EC 1.4.1.13
   NADP + 2 L-Glutamate ⇌ H + NADPH + L-Glutamine + 2-Oxoglutarate  (cytosol)
   Genes: mmp0082 and mmp0081 and mmp0080

9. L-aspartate:L-glutamine amido-ligase (AMP-forming), EC 6.3.5.4
   H2O + ATP + L-Aspartate + L-Glutamine → PPi + L-Glutamate + AMP + L-Asparagine  (cytosol)
   Genes: mmp0918

Subsystem: Alanine, aspartate and glutamate metabolism